A KEGG organism pathway
Organism: Streptomyces sp. WP-1 (Prokaryotes > Bacteria > Actinomycetota > Streptomyces)
The steps and any description are KEGG's general ones. This genome's genes are matched to them by orthology.
Only part of this genome's gene assignments is listed here.

Genes
ffs (QHG49_18360): signal recognition particle 4.5S RNA [K01983]
secA (QHG49_21410): preprotein translocase subunit SecA [K03070; EC 7.4.2.8]
secE (QHG49_14770): preprotein translocase subunit SecE [K03073]
secF (QHG49_28645): preprotein translocase subunit SecF [K03074]
secG (QHG49_26530): preprotein translocase subunit SecG [K03075]
secY (QHG49_14555): preprotein translocase subunit SecY [K03076]
lepB (QHG49_10575): signal peptidase I [K03100; EC 3.4.21.89]
lepB (QHG49_10580): signal peptidase I [K03100; EC 3.4.21.89]
lepB (QHG49_10585): signal peptidase I [K03100; EC 3.4.21.89]
lepB (QHG49_10590): signal peptidase I [K03100; EC 3.4.21.89]
lspA (QHG49_25795): signal peptidase II [K03101; EC 3.4.23.36]
ffh (QHG49_10635): signal recognition particle subunit SRP54 [K03106; EC 3.6.5.4]
ftsY (QHG49_10665): fused signal recognition particle receptor [K03110]
tatA (QHG49_28025): sec-independent protein translocase protein TatA [K03116]
tatC (QHG49_28030): sec-independent protein translocase protein TatC [K03118]
yajC (QHG49_28635): preprotein translocase subunit YajC [K03210]
yidC (QHG49_17645): YidC/Oxa1 family membrane protein insertase [K03217]
yidC (QHG49_21995): YidC/Oxa1 family membrane protein insertase [K03217]

Name of this pathway: Protein export - Streptomyces sp. WP-1
KEGG pathway strw03060
Class: Genetic Information Processing > Folding, sorting and degradation
